# Cardiolipin Biosynthesis CL(18:0/18:2(9Z,12Z)/18:3(9Z,12Z,15Z)/20:3(8Z,11Z,14Z)) (SMP0084596, PW085614)

Organism: Caenorhabditis elegans
Category: Metabolite Pathway / Metabolic

## Summary
Cardiolipin (CL) is an important component of the inner mitochondrial membrane where it constitutes about 20% of the total lipid composition. It is essential for the optimal function of numerous enzymes that are involved in mitochondrial energy metabolism (Wikipedia). Cardiolipin biosynthesis occurs mainly in the mitochondria, but there also exists an alternative synthesis route for CDP-diacylglycerol that takes place in the endoplasmic reticulum. This second route may supplement this pathway. All membrane-localized enzymes are coloured dark green in the image. First, dihydroxyacetone phosphate (or glycerone phosphate) from glycolysis is used by the cytosolic enzyme glycerol-3-phosphate dehydrogenase [NAD(+)] to synthesize sn-glycerol 3-phosphate. Second, the mitochondrial outer membrane enzyme glycerol-3-phosphate acyltransferase esterifies an acyl-group to the sn-1 position of sn-glycerol 3-phosphate to form 1-acyl-sn-glycerol 3-phosphate (lysophosphatidic acid or LPA). Third, the enzyme 1-acyl-sn-glycerol-3-phosphate acyltransferase converts LPA into phosphatidic acid (PA or 1,2-diacyl-sn-glycerol 3-phosphate) by esterifying an acyl-group to the sn-2 position of the glycerol backbone. PA is then transferred to the inner mitochondrial membrane to continue cardiolipin synthesis. Fourth, magnesium-dependent phosphatidate cytidylyltransferase catalyzes the conversion of PA into CDP-diacylglycerol. Fifth, CDP-diacylglycerol--glycerol-3-phosphate 3-phosphatidyltransferase synthesizes phosphatidylglycerophosphate (PGP). Sixth, phosphatidylglycerophosphatase and protein-tyrosine phosphatase dephosphorylates PGP to form phosphatidylglycerol (PG). Last, cardiolipin synthase catalyzes the synthesis of cardiolipin by transferring a phosphatidyl group from a second CDP-diacylglycerol to PG.

## Reactions and transport
1. NADH + Dihydroxyacetone phosphate + Hydrogen Ion => NAD + Glycerol 3-phosphate; enzyme: Glycerol-3-phosphate dehydrogenase [NAD(+)], cytoplasmic (gpdh-2)
2. Stearoyl-CoA + Glycerol 3-phosphate => Coenzyme A + LPA(18:0/0:0); enzyme: Probable glycerol-3-phosphate acyltransferase, mitochondrial (acl-6)
3. Linoleoyl-CoA + LPA(18:0/0:0) => Coenzyme A + PA(18:0/18:2(9Z,12Z)); enzyme: Putative 1-acyl-sn-glycerol-3-phosphate acyltransferase acl-1 (acl-1)
4. Transport: PA(18:0/18:2(9Z,12Z)) [Mitochondrial Outer Membrane] => PA(18:0/18:2(9Z,12Z)) [Mitochondrial Inner Membrane]
5. Cytidine triphosphate + PA(18:0/18:2(9Z,12Z)) => CDP-DG(18:0/18:2(9Z,12Z)) + Pyrophosphate; enzyme: Phosphatidate cytidylyltransferase (cdgs-1); EC 2.7.7.41
6. CDP-DG(18:0/18:2(9Z,12Z)) + Glycerol 3-phosphate => Cytidine monophosphate + PGP(18:0/18:2(9Z,12Z)); enzyme: CDP-diacylglycerol--glycerol-3-phosphate 3-phosphatidyltransferase (pgs-1); EC 2.7.8.5
7. Water + PGP(18:0/18:2(9Z,12Z)) => PG(18:0/18:2(9Z,12Z)) + Phosphate; enzyme: Uncharacterized protein (F13D11.3)
8. PG(18:0/18:2(9Z,12Z)) + CDP-DG(18:3(9Z,12Z,15Z)/20:3(8Z,11Z,14Z)) => Cytidine monophosphate + CL(18:0/18:2(9Z,12Z)/18:3(9Z,12Z,15Z)/20:3(8Z,11Z,14Z)); enzyme: Probable cardiolipin synthase (CMP-forming) (crls-1)

## Linked pathways
Glycolysis via Dihydroxyacetone phosphate

## Proteins
Probable glycerol-3-phosphate dehydrogenase 2 (gpdh-2, P34517); Probable cardiolipin synthase (CMP-forming) (crls-1, O01916); Uncharacterized protein (F13D11.3, Q19388); CDP-diacylglycerol--glycerol-3-phosphate 3-phosphatidyltransferase (pgs-1, Q9BL79); Phosphatidate cytidylyltransferase (cdgs-1, P53439); Putative 1-acyl-sn-glycerol-3-phosphate acyltransferase acl-1 (acl-1, Q93841); Probable glycerol-3-phosphate acyltransferase, mitochondrial (acl-6, Q22949)

## Metabolites
CDP-DG(18:0/18:2(9Z,12Z)); CDP-DG(18:3(9Z,12Z,15Z)/20:3(8Z,11Z,14Z)); CL(18:0/18:2(9Z,12Z)/18:3(9Z,12Z,15Z)/20:3(8Z,11Z,14Z)); Coenzyme A; Cytidine monophosphate; Cytidine triphosphate; Dihydroxyacetone phosphate; Glycerol 3-phosphate; Hydrogen Ion; LPA(18:0/0:0); Linoleoyl-CoA; NAD; NADH; PA(18:0/18:2(9Z,12Z)); PG(18:0/18:2(9Z,12Z)); PGP(18:0/18:2(9Z,12Z)); Phosphate; Pyrophosphate; Stearoyl-CoA; Water

## References
PMID 22409430, PMID 28978773, PMID 26121959, PMID 7906398, PMID 9851916, PMID 24449268